Path2Models BMID000000141922: Inositol phosphate metabolism
Organism: Bifidobacterium breve (strain ACS-071-V-Sch8b)
4 reactions and 2 genes.
The model assigns no subsystems; reactions are grouped by the KEGG pathway of their KEGG reaction, so a group may be only a fragment of its pathway. Arrows are two-way because the pipeline did not curate directions.

1. D-glyceraldehyde-3-phosphate aldose-ketose-isomerase, EC 5.3.1.1
   glycerone phosphate <-> D-glyceraldehyde 3-phosphate  (intracellular)
   Genes: HMPREF9228_0867

2. 1D-myo-Inositol 3-phosphate phosphohydrolase, EC 3.1.3.25
   H2O + 1D-myo-inositol 3-phosphate(2-) <-> myo-inositol + phosphate  (intracellular)
   Genes: HMPREF9228_0489

3. 1D-myo-Inositol 4-phosphate phosphohydrolase, EC 3.1.3.25
   H2O + 1D-myo-inositol 4-phosphate(2-) <-> myo-inositol + phosphate  (intracellular)
   Genes: HMPREF9228_0489

4. 1D-myo-Inositol 1-phosphate phosphohydrolase, EC 3.1.3.25
   H2O + 1D-myo-inositol 1-phosphate(2-) <-> myo-inositol + phosphate  (intracellular)
   Genes: HMPREF9228_0489

Genes: HMPREF9228_0867, HMPREF9228_0489